One subsystem of 33010.11 (emmamglass/PATHGENN), a genome-scale metabolic model of Cutibacterium avidum: 23 reactions and 24 genes.
The model file names no subsystems; reactions are grouped by the subsystem or pathway that their identifiers have in BiGG, VMH, KEGG or MetaCyc, so a group may be only a fragment of its pathway.
The model names genes by KEGG entries, such as hdl:HALDL1_12345. These are probably homologs, not this organism's own genes.

1. Serine Acetyltransferase, EC 2.3.1.30
   L-Serine + Acetyl-CoA ⇌ O-Acetyl-L-serine + CoA  (cytosol)
   Genes: hdl:HALDL1_12345 or mpl:Mpal_1220 or pra:PALO_02135

2. Cysteine Synthase, EC 2.5.1.47, 2.5.1.65
   H2S + O-Acetyl-L-serine → Acetate + L-Cysteine  (cytosol)
   Genes: pra:PALO_06230 or pfla:Pflav_073950

3. L-Cysteine Hydrogen-Sulfide-Lyase (Deaminating; Pyruvate-Forming), EC 4.1.99.1, 4.4.1.1, 4.4.1.28
   H2O + L-Cysteine → H2S + NH3 + Pyruvate + H+  (cytosol)
   Genes: tez:BKM78_06195 or pra:PALO_11410

4. 3-Mercaptopyruvate:cyanide sulfurtransferase, EC 2.8.1.2
   Sulfite + Mercaptopyruvate ⇌ Pyruvate + H2S2O3  (cytosol)
   Genes: pra:PALO_00950

5. L-Cystine L-Cysteine-Lyase (Deaminating), EC 4.4.1.1, 4.4.1.8
   L-Cystine + H2O ⇌ Thiocysteine + NH3 + Pyruvate  (cytosol)
   Genes: tez:BKM78_06195 or pra:PALO_11410

6. O-Acetyl-L-Homoserine Succinate-Lyase (Adding Cysteine), EC 2.5.1.48
   L-Cysteine + O-Acetyl-L-homoserine → Acetate + H+ + Cystathionine  (cytosol)
   Genes: pra:PALO_08685

7. O-Succinylhomoserine (Thiol)-Lyase, EC 2.5.1.48, 4.2.99.9
   L-Cysteine + O-Succinyl-L-homoserine → Succinate + H+ + (2R)-2-azaniumyl-4-{[(2R)-2-azaniumyl-2-carboxylatoethyl]sulfanyl}butanoate  (cytosol)
   Genes: pra:PALO_08685

8. Beta-cystathionase, EC 4.4.1.8
   (2R)-2-azaniumyl-4-{[(2R)-2-azaniumyl-2-carboxylatoethyl]sulfanyl}butanoate + H2O → NH3 + Pyruvate + Homocysteine  (cytosol)
   Genes: tez:BKM78_06195 or pra:PALO_11410

9. 5-Methyltetrahydrofolate:L-homocysteine S-methyltransferase, EC 2.1.1.13
   Homocysteine + 5-Methyltetrahydrofolate ⇌ L-Methionine + Tetrahydrofolate  (cytosol)
   Genes: daa:AKL17_2636 or pra:PALO_04960

10. Methionine Adenosyltransferase, EC 2.5.1.6
   H2O + ATP + L-Methionine → Phosphate + PPi + S-Adenosyl-L-methionine + H+  (cytosol)
   Genes: pra:PALO_04995

11. DNA (cytosine-5-)-methyltransferase, EC 2.1.1.37
   DNA cytosine + S-Adenosyl-L-methionine ⇌ DNA 5-methylcytosine + S-Adenosyl-homocysteine + H+  (cytosol)
   Genes: dsw:QR90_05065

12. S-Adenosyl-L-homocysteine homocysteinylribohydrolase, EC 3.2.2.9
   H2O + S-Adenosyl-homocysteine ⇌ S-Ribosylhomocysteine + Adenine  (cytosol)
   Genes: pra:PALO_05475

13. S-Methyl-5'-Thioadenosine:Phosphate S-Methyl-5-Thio-Alpha-D-Ribosyl-Transferase, EC 2.4.2.28
   methylthioribose-1-phosphate + Adenine → 5-Methylthioadenosine + Phosphate  (cytosol)
   Genes: thef:E1B22_09150

14. Putrescine Aminopropyltransferase, EC 2.5.1.16
   S-Adenosylmethioninamine + Putrescine ⇌ Spermidine + H+ + 5-Methylthioadenosine  (cytosol)
   Genes: pus:CKA81_16760

15. S-Adenosylmethioninamine:Spermidine 3-Aminopropyltransferase, EC 2.5.1.16, 2.5.1.22
   Spermine + H+ + 5-Methylthioadenosine ⇌ Spermidine + S-Adenosylmethioninamine  (cytosol)
   Genes: pus:CKA81_16760

16. 5'-methylthioadenosine nucleosidase, EC 3.2.2.16, 3.2.2.9
   H2O + 5-Methylthioadenosine ⇌ 5-Methylthio-D-ribose + Adenine  (cytosol)
   Genes: pra:PALO_05475

17. S-(5-deoxy-D-ribos-5-yl)-L-homocysteine homocysteine-lyase[(4S)-4,5-dihydroxypentan-2,3-dione-forming], EC 4.4.1.21
   S-Ribosylhomocysteine → N-(3-Oxododecanoyl)homoserine lactone + Homocysteine  (cytosol)
   Genes: pra:PALO_08425

18. 3-Mercaptolactate:NAD+ oxidoreductase, EC 1.1.1.27
   3-Mercaptolactate + NAD ⇌ Mercaptopyruvate + NADH + H+  (cytosol)
   Genes: pra:PALO_06620 or pra:PALO_01220 or pra:PALO_01225

19. L-Serine hydro-lyase (deaminating), EC 4.3.1.17
   L-Serine ⇌ Dehydroalanine + H2O  (cytosol)
   Genes: pra:PALO_08635

20. Homoserine O-Succinyltransferase, EC 2.3.1.46
   Succinyl-CoA + L-Homoserine → O-Succinyl-L-homoserine + CoA  (cytosol)
   Genes: pra:PALO_04895 or pac:PPA1218

21. METBALT-RXN, EC 2.5.1.48, 4.3.1.-
   H2O + O-Succinyl-L-homoserine → NH3 + Succinate + H+ + 2-Oxobutyrate  (cytosol)
   Genes: pra:PALO_08685

22. Acetyl-CoA:L-homoserine O-acetyltransferase, EC 2.3.1.31
   Acetyl-CoA + L-Homoserine → O-Acetyl-L-homoserine + CoA  (cytosol)
   Genes: pra:PALO_04895 or pac:PPA1218

23. (R)-2-hydroxyacid:NAD+ oxidoreductase, EC 1.1.1.272, 1.1.1.337
   (2R)-3-Sulfolactate + NAD ⇌ 3-Sulfopyruvate + NADH + H+  (cytosol)
   Genes: pra:PALO_02260

Genes: hdl:HALDL1_12345, mpl:Mpal_1220, pra:PALO_02135, pra:PALO_06620, pra:PALO_01220, pra:PALO_01225, pra:PALO_08635, pra:PALO_04995, pra:PALO_04895, pac:PPA1218, thef:E1B22_09150, pra:PALO_08425, pus:CKA81_16760, pra:PALO_02260, pra:PALO_00950, daa:AKL17_2636, pra:PALO_04960, tez:BKM78_06195, pra:PALO_11410, pra:PALO_06230, pfla:Pflav_073950, pra:PALO_05475, pra:PALO_08685, dsw:QR90_05065

Subsystem: Cysteine and methionine metabolism